Lipoic acid metabolism in an organism or community that the file does not name
Subsystem of rm_A_aegypti (natJimenez/eukaryo_methods), a genome-scale metabolic model of an organism or community that the file does not name. It holds 4 reactions and 3 genes.
The model file names no subsystems; reactions are grouped by the subsystem or pathway that their identifiers have in BiGG, VMH, KEGG or MetaCyc, so a group may be only a fragment of its pathway.

- Lipoyl-Protein-L-Lysine + Octanoyl-ACPs => ACP + Octanoylated-domains + H+ in the system. LIPoyl ligase 2;octanoyl transferase (EC 2.3.1.181), encoded by XP_001653907.2.
- Fe4S4-Cluster-Protein + Octanoylated-domains + 6 H+ + 2 Reduced-ferredoxins + 2 S-adenosyl-L-methionine => 2 5'-deoxyadenosine + 2 sulfide(2-) + Dihydro-Lipoyl-Proteins + 4 Fe2+ + Iron-Sulfur-Cluster-Scaffold-Proteins + 2 L-methionine + 2 Oxidized-ferredoxins in the system. lipoyl synthase (EC 2.8.1.8), encoded by XP_001659989.1.
- ATP + (R)-lipoate + H+ => (lipoyl)adenylate + diphosphate in the system. lipoate adenylyl transferase;lipoate-protein ligase;lipoate-ATP adenylate transferase, encoded by XP_001652965.2.
- (lipoyl)adenylate + Lipoyl-Protein-L-Lysine => AMP + Lipoyl-Protein-N6-lipoyllysine + 2 H+ in the system. lipoyl-adenylate-protein ligase;lipoyl-adenylate--protein ligase;lipoate-protein ligase, encoded by XP_001652965.2.

Genes: XP_001659989.1, XP_001652965.2, XP_001653907.2